One subsystem of miBC2022_Adlercreutzia_murintestinalis_DSM112345-draft (thh32/MiMiC2), a genome-scale metabolic model of an organism or community that the file does not name: 5 reactions and 3 genes.

reaction | equation | compartment | EC | gene rule | PMID
N6-(1,2-dicarboxyethyl)AMP AMP-lyase (fumarate-forming) | Adenylosuccinate <-> AMP + Fumarate | cytosol | 4.3.2.2 | NODE_1_length_149582_cov_16.118143_98747_97422 | -
1-(5'-Phosphoribosyl)-5-amino-4-(N-succinocarboxamide)-imidazole AMP-lyase | SAICAR <-> H+ + Fumarate + AICAR | cytosol | 4.3.2.2 | NODE_1_length_149582_cov_16.118143_98747_97422 | -
10-Formyltetrahydrofolate:5'-phosphoribosyl-5-amino-4-imidazolecarboxamide formyltransferase | 10-Formyltetrahydrofolate + AICAR <-> Tetrahydrofolate + FAICAR | cytosol | 3.5.4.10 | NODE_8_length_92027_cov_14.737673_33803_32241 | -
IMP 1,2-hydrolase (decyclizing) | H2O + IMP <-> FAICAR | cytosol | 2.1.2.3 | NODE_8_length_92027_cov_14.737673_33803_32241 | -
1-(5-Phosphoribosyl)-5-amino-4-carboxyimidazole:L-aspartate ligase (ADP-forming) | ATP + L-Aspartate + 5'-Phosphoribosyl-4-carboxy-5-aminoimidazole -> H+ + ADP + Phosphate + SAICAR | cytosol | 6.3.2.6 | NODE_1_length_149582_cov_16.118143_92509_91670 | -

Subsystem: inosine-5'-phosphate biosynthesis II